Organism: Mus musculus
Category: Metabolic
Propagated by homology from PW020956

Summary:
A triglyceride (TG, triacylglycerol, TAG, or triacylglyceride) is an ester derived from glycerol and three fatty acids. Triglycerides are the main constituents of body fat in humans and other animals, as well as vegetable fat. They are also present in the blood to enable the bidirectional transference of adipose fat and blood glucose from the liver, and are a major component of human skin oils. (Wikipedia) De novo biosynthesis of triglycerides is also known as the phosphatidic acid pathway, and it is mainly associated with the liver and adipose tissue. All membrane-localized enzymes are coloured dark green in the image. First, dihydroxyacetone phosphate (or glycerone phosphate) from glycolysis is used by the cytosolic enzyme glycerol-3-phosphate dehydrogenase [NAD(+)] to synthesize sn-glycerol 3-phosphate. Second, the mitochondrial outer membrane enzyme glycerol-3-phosphate acyltransferase esterifies an acyl-group to the sn-1 position of sn-glycerol 3-phosphate to form 1-acyl-sn-glycerol 3-phosphate (lysophosphatidic acid or LPA). The next three steps are localized to the endoplasmic reticulum membrane. The enzyme 1-acyl-sn-glycerol-3-phosphate acyltransferase converts LPA into phosphatidic acid (1,2-diacyl-sn-glycerol 3-phosphate) by esterifying an acyl-group to the sn-2 position of the glycerol backbone. Next, magnesium-dependent phosphatidate phosphatase catalyzes the conversion of phosphatidic acid into diacylglycerol. Last, the enzyme diacylglycerol O-acyltransferase synthesizes triacylglycerol from diacylglycerol and a fatty acyl-CoA.

Proteins:
Glycerol-3-phosphate dehydrogenase [NAD(+)], cytoplasmic (Gpd1, P13707)

Metabolites:
Coenzyme A; DG(24:0/14:0/0:0); Dihydroxyacetone phosphate; Glycerol 3-phosphate; Hydrogen Ion; Linoleoyl-CoA; LysoPA(24:0/0:0); NAD; NADH; PA(24:0/14:0); Phosphate; Tetracosanoyl-CoA  ; Tetradecanoyl-CoA ; TG(24:0/14:0/18:2(9Z,12Z)); Water

Reactions among these elements:
1. Dihydroxyacetone phosphate + NADH => Glycerol 3-phosphate + NAD; catalyst: Glycerol-3-phosphate dehydrogenase [NAD(+)], cytoplasmic (Gpd1)
2. Tetracosanoyl-CoA   + Glycerol 3-phosphate => Coenzyme A + LysoPA(24:0/0:0); catalyst: Glycerol-3-phosphate acyltransferase (Gpam)
3. LysoPA(24:0/0:0) + Tetradecanoyl-CoA  => Coenzyme A + PA(24:0/14:0); catalyst: 1-Acyl-sn-glycerol-3-phosphate acyltransferase
4. PA(24:0/14:0) + Water => DG(24:0/14:0/0:0) + Phosphate; catalyst: Phosphatidate phosphatase
5. DG(24:0/14:0/0:0) + Linoleoyl-CoA => TG(24:0/14:0/18:2(9Z,12Z)) + Coenzyme A; catalyst: Diacylglycerol O-acyltransferase

Pathway: De Novo Triacylglycerol Biosynthesis TG(24:0/14:0/18:2(9Z,12Z)) (PW136106)